Purine metabolism in Pseudomonas aeruginosa
Subsystem of Pseudomonas_aeruginosa_W45909_SEED_model (liaochen1988/Source_code_for_Pseudomonas_Metabolomics_Paper), a genome-scale metabolic model of Pseudomonas aeruginosa. It holds 55 reactions and 57 genes.
The model file names no subsystems; reactions are grouped by the subsystem or pathway that their identifiers have in BiGG, VMH, KEGG or MetaCyc, so a group may be only a fragment of its pathway.

reaction | equation | compartment | EC | gene rule | PMID
guanosine 3 5 bisdiphosphate 3 diphosphohydrolase | H2O + Guanosine 3',5'-bis(diphosphate) -> PPi + GDP | cytosol_0 | 3.1.7.2 | fig|287.6636.peg.6201 | -
ATP:AMP phosphotransferase | ATP + AMP + H+ <-> 2 ADP | cytosol_0 | 2.7.4.3 | fig|287.6636.peg.1353 | -
AMP phosphoribohydrolase | H2O + AMP <-> ribose-5-phosphate + Adenine | cytosol_0 | 3.2.2.4 | fig|287.6636.peg.1013 | -
Adenosine ribohydrolase | H2O + Adenosine <-> D-Ribose + Adenine | cytosol_0 | 3.2.2.1, 3.2.2.7, 3.2.2.8 | fig|287.6636.peg.155 or fig|287.6636.peg.458 | -
Xanthosine ribohydrolase | H2O + Xanthosine <-> D-Ribose + XAN | cytosol_0 | 3.2.2.1, 3.2.2.8 | fig|287.6636.peg.155 | -
Inosine ribohydrolase | H2O + Inosine <-> D-Ribose + HYXN | cytosol_0 | 3.2.2.1, 3.2.2.2, 3.2.2.8 | fig|287.6636.peg.155 | -
Guanosine ribohydrolase | H2O + Guanosine <-> D-Ribose + Guanine | cytosol_0 | 3.2.2.1, 3.2.2.8 | fig|287.6636.peg.155 | -
GMP diphosphate 5 phospho alpha D ribosyltransferase | PRPP + Guanine -> PPi + H+ + GMP | cytosol_0 | 2.4.2.22, 2.4.2.7, 2.4.2.8 | fig|287.6636.peg.5417 | -
Guanosine 3',5'-cyclic phosphate 5'-nucleotidohydrolase | H2O + cGMP <-> H+ + GMP | cytosol_0 | 3.1.4.17, 3.1.4.35 | fig|287.6636.peg.5757 | -
ATP GMP phosphotransferase | ATP + H+ + GMP <-> ADP + GDP | cytosol_0 | 2.7.4.8 | fig|287.6636.peg.6199 or fig|287.6636.peg.6199 | -
Guanine aminohydrolase | H2O + H+ + Guanine -> NH3 + XAN | cytosol_0 | 3.5.4.3 | (fig|287.6636.peg.2778 or fig|287.6636.peg.3852 or fig|287.6636.peg.146 or fig|287.6636.peg.154) or fig|287.6636.peg.160 | -
hypoxanthine NAD oxidoreductase | H2O + NAD + HYXN <-> NADH + H+ + XAN | cytosol_0 | 1.17.1.4 | fig|287.6636.peg.3850 or fig|287.6636.peg.3849 or fig|287.6636.peg.3849 | -
xanthine:NAD+ oxidoreductase | H2O + NAD + XAN -> NADH + H+ + Urate | cytosol_0 | 1.1.1.204, 1.17.1.4 | fig|287.6636.peg.3850 and fig|287.6636.peg.3849 and fig|287.6636.peg.3849 | -
XMP:pyrophosphate phosphoribosyltransferase | PRPP + XAN -> PPi + H+ + XMP | cytosol_0 | 2.4.2.22, 2.4.2.8 | fig|287.6636.peg.5417 or fig|287.6636.peg.6159 | -
IMP:NAD+ oxidoreductase | H2O + NAD + IMP <-> NADH + H+ + XMP | cytosol_0 | 1.1.1.205 | fig|287.6636.peg.1242 | -
IMP diphosphate phospho D ribosyltransferase | PRPP + HYXN -> PPi + H+ + IMP | cytosol_0 | 2.4.2.8 | fig|287.6636.peg.5417 | -
IMP:L-aspartate ligase (GDP-forming) | GTP + L-Aspartate + IMP -> Phosphate + GDP + 2 H+ + Adenylosuccinate | cytosol_0 | 6.3.4.4 | fig|287.6636.peg.5723 | -
N6 1 2 dicarboxyethylAMP AMP lyase fumarate forming | Adenylosuccinate <-> AMP + Fumarate | cytosol_0 | 4.3.2.2 | fig|287.6636.peg.2516 or fig|287.6636.peg.2516 | -
1 5 Phosphoribosyl 5 amino 4 N succinocarboxamide imidazole AMP lyase | SAICAR <-> H+ + Fumarate + AICAR | cytosol_0 | 4.3.2.2 | fig|287.6636.peg.2516 or fig|287.6636.peg.2516 | -
10 Formyltetrahydrofolate 5 phosphoribosyl 5 amino 4 imidazolecarboxamide formyltransferase | 10-Formyltetrahydrofolate + AICAR <-> Tetrahydrofolate + FAICAR | cytosol_0 | 2.1.2.3 | fig|287.6636.peg.5636 and fig|287.6636.peg.5636 | -
10 Formyltetrahydrofolate 5 phosphoribosylglycinamide formyltransferase | 10-Formyltetrahydrofolate + GAR <-> H+ + Tetrahydrofolate + N-Formyl-GAR | cytosol_0 | 2.1.2.2 | fig|287.6636.peg.4627 or fig|287.6636.peg.4627 | -
5 Phosphoribosylformylglycinamide L glutamine amido ligase ADP forming | H2O + ATP + L-Glutamine + N-Formyl-GAR -> ADP + Phosphate + L-Glutamate + H+ + 5'-Phosphoribosylformylglycinamidine | cytosol_0 | 6.3.5.3 | fig|287.6636.peg.1270 and fig|287.6636.peg.1270 and unknown gene | -
2 Formamido N1 5 phosphoribosylacetamidine cyclo ligase ADP forming | ATP + 5'-Phosphoribosylformylglycinamidine <-> ADP + Phosphate + H+ + AIR | cytosol_0 | 6.3.3.1 | fig|287.6636.peg.4626 or fig|287.6636.peg.4626 | -
IMP 1,2-hydrolase (decyclizing) | H2O + IMP <-> FAICAR | cytosol_0 | 2.1.2.3, 3.5.4.10 | fig|287.6636.peg.5636 and fig|287.6636.peg.5636 | -
AMP diphosphate phospho D ribosyltransferase | PRPP + Adenine -> PPi + AMP + H+ | cytosol_0 | 2.4.2.7, 2.4.2.8 | fig|287.6636.peg.3830 | -
2 Deoxyguanosine 5 triphosphate oxydized thioredoxin 2 oxidoreductase | GTP + trdrd -> H2O + dGTP + trdox | cytosol_0 | 1.17.4.2 | fig|287.6636.peg.3421 | -
ATP dGDP phosphotransferase | ATP + dGDP <-> ADP + dGTP | cytosol_0 | 2.7.4.6 | fig|287.6636.peg.1203 | -
Allantoate amidinohydrolase | H2O + Allantoate <-> Urea + Ureidoglycolate | cytosol_0 | 3.5.3.4 | fig|287.6636.peg.3859 | -
Urea amidohydrolase | H2O + 2 H+ + Urea -> CO2 + 2 NH3 | cytosol_0 | 3.5.1.5 | (fig|287.6636.peg.5650 and fig|287.6636.peg.5648 and fig|287.6636.peg.5651) or (fig|287.6636.peg.5674 and fig|287.6636.peg.5647 and fig|287.6636.peg.5675 and fig|287.6636.peg.5676) or (fig|287.6636.peg.311 or fig|287.6636.peg.4151) | -
Ureidoglycine aminohydrolase | H2O + Ureidoglycine <-> NH3 + Ureidoglycolate | cytosol_0 | 3.5.3.-, 3.5.3.26 | fig|287.6636.peg.310 or fig|287.6636.peg.4149 | -
5 phosphoribosylamine diphosphate phospho alpha D ribosyltransferase glutamate amidating | H2O + L-Glutamine + PRPP -> PPi + L-Glutamate + H+ + 5-Phosphoribosylamine | cytosol_0 | 2.4.2.14 | fig|287.6636.peg.1985 or fig|287.6636.peg.677 | -
5-Phospho-D-ribosylamine:glycine ligase (ADP-forming) | ATP + Glycine + 5-Phosphoribosylamine -> ADP + Phosphate + H+ + GAR | cytosol_0 | 6.3.4.13 | fig|287.6636.peg.5637 | -
ATP GDP phosphotransferase | ATP + GDP <-> ADP + GTP | cytosol_0 | 2.7.4.6 | fig|287.6636.peg.1203 | -
P1 P4 bis5 adenosyl tetraphosphate nucleotidebisphosphohydrolase | H2O + AppppA -> 2 ADP | cytosol_0 | 3.6.1.41 | fig|287.6636.peg.627 | -
ATP:(d)GMP phosphotransferase | ATP + H+ + dGMP <-> ADP + dGDP | cytosol_0 | 2.7.4.12, 2.7.4.8 | fig|287.6636.peg.6199 or fig|287.6636.peg.6199 | -
1 5 Phosphoribosyl 5 amino 4 carboxyimidazole L aspartate ligase ADP forming | ATP + L-Aspartate + 5'-Phosphoribosyl-4-carboxy-5-aminoimidazole -> ADP + Phosphate + H+ + SAICAR | cytosol_0 | 6.3.2.6 | fig|287.6636.peg.4383 or fig|287.6636.peg.4626 | -
ATP IDP phosphotransferase | ATP + IDP <-> ADP + ITP | cytosol_0 | 2.7.4.6 | fig|287.6636.peg.1203 | -
ADPribose ribophosphohydrolase | H2O + ADPribose -> AMP + 2 H+ + ribose-5-phosphate | cytosol_0 | 3.6.1.-, 3.6.1.13, 3.6.1.21 | fig|287.6636.peg.2355 or fig|287.6636.peg.5759 | -
2 Deoxyadenosine 5 diphosphate oxidized thioredoxin 2 oxidoreductase | ADP + trdrd -> H2O + dADP + trdox | cytosol_0 | 1.17.4.1 | fig|287.6636.peg.4223 or fig|287.6636.peg.4222 | -
ATP dAMP phosphotransferase | ATP + H+ + dAMP <-> ADP + dADP | cytosol_0 | 2.7.4.11, 2.7.4.3 | fig|287.6636.peg.1353 | -
ATP dADP phosphotransferase | ATP + dADP <-> ADP + dATP | cytosol_0 | 2.7.4.6 | fig|287.6636.peg.1203 | -
ATP:sulfate adenylyltransferase | ATP + Sulfate <-> PPi + APS | cytosol_0 | 2.7.7.4 | fig|287.6636.peg.5199 or fig|287.6636.peg.5198 | -
ATP:adenylylsulfate 3'-phosphotransferase | ATP + APS <-> ADP + 3-phosphoadenylylsulfate + H+ | cytosol_0 | 2.7.1.25 | fig|287.6636.peg.5198 | -
ATP GTP 3 diphosphotransferase | ATP + GTP <-> AMP + 2 H+ + Guanosine 5'-triphosphate,3'-diphosphate | cytosol_0 | 2.7.6.5 | fig|287.6636.peg.4638 or fig|287.6636.peg.6201 | -
ATP diphosphate lyase cyclizing 3 5 cyclic AMP forming | ATP -> PPi + H+ + cAMP | cytosol_0 | 4.6.1.1 | (fig|287.6636.peg.6132 or fig|287.6636.peg.1302) or (fig|287.6636.peg.6132 or fig|287.6636.peg.1302) | -
Adenosine 3',5'-phosphate 5'-nucleotidohydrolase | H2O + cAMP <-> AMP + H+ | cytosol_0 | 3.1.4.17, 3.1.4.53 | fig|287.6636.peg.5757 | -
ATP:adenosine 5'-phosphotransferase | ATP + Adenosine <-> ADP + AMP + H+ | cytosol_0 | 2.7.1.20, 2.7.1.74 | fig|287.6636.peg.5290 | -
2 Deoxyguanosine 5 diphosphate oxidized thioredoxin 2 oxidoreductase | GDP + trdrd -> H2O + dGDP + trdox | cytosol_0 | 1.17.4.1 | fig|287.6636.peg.4223 or fig|287.6636.peg.4222 | -
ATP:carbamate phosphotransferase | ATP + CO2 + NH3 <-> ADP + 2 H+ + Carbamoylphosphate | cytosol_0 | 2.7.2.2 | fig|287.6636.peg.6028 | -
5-Hydroxyisourate amidohydrolase | H2O + 5-Hydroxyisourate -> H+ + 5-Hydroxy-2-oxo-4-ureido-2,5-dihydro-1H-imidazole-5-carboxylate | cytosol_0 | 3.5.2.17 | fig|287.6636.peg.6412 or fig|287.6636.peg.1576 or fig|287.6636.peg.426 | -
rxn04457 | 5-Hydroxy-2-oxo-4-ureido-2,5-dihydro-1H-imidazole-5-carboxylate -> CO2 + (R)-Allantoin | cytosol_0 | - | unknown gene | -
Deoxyadenosine aminohydrolase | H2O + H+ + Deoxyadenosine -> NH3 + Deoxyinosine | cytosol_0 | 3.5.4.4 | fig|287.6636.peg.160 | -
Adenosine aminohydrolase | H2O + H+ + Adenosine -> NH3 + Inosine | cytosol_0 | 3.5.4.4 | fig|287.6636.peg.160 | -
2 Deoxyadenosine 5 triphosphate oxydized thioredoxin 2 oxidoreductase | ATP + trdrd -> H2O + dATP + trdox | cytosol_0 | 1.17.4.2 | fig|287.6636.peg.3421 | -
rxn03323 | H2O + 2 H+ + 5-Ureido-4-imidazole carboxylate <-> CO2 + NH3 + 5-Amino-4-imidazole carboxylate | cytosol_0 | 3.5.3.- | fig|287.6636.peg.4149 or fig|287.6636.peg.310 | -